One subsystem of blankName (saracardoso/Metabolic_Models), a genome-scale metabolic model of Homo sapiens: 62 reactions and 18 genes.

1. MAR03925, EC 1.5.1.34
   dihydrobiopterin + H+ + NADH ⇌ NAD+ + tetrahydrobiopterin  (cytosol)
   Genes: QDPR
   Evidence: PMID 7317032
   KEGG R01793; MetaNetX MNXR107172, MNXR97436

2. MAR04654, EC 1.5.1.3
   folate + NADH ⇌ dihydrofolate + NAD+  (cytosol)
   Genes: DHFR2 or DHFR
   Evidence: PMID 15153070, 1631094, 6882460
   KEGG R02235; MetaNetX MNXR97399

3. MAR04332, EC 1.5.1.3
   dihydrofolate + H+ + NADH ⇌ NAD+ + THF  (cytosol)
   Genes: DHFR2 or DHFR
   Evidence: PMID 15153070, 1631094, 6882460
   KEGG R00936; MetaNetX MNXR97402

4. MAR03972
   formaldehyde + THF → 5,10-methylene-THF + H2O  (cytosol)
   KEGG R09093 Closed in the default model.

5. MAR04442, EC 1.5.1.5
   5,10-methenyl-THF + NADPH ⇌ 5,10-methylene-THF + NADP+  (cytosol)
   Genes: MTHFD1
   Evidence: PMID 12937168, 14597174, 15033905, 16171773, 23838, 3053686, 8218174
   KEGG R01220; MetaNetX MNXR101749

6. MAR04446, EC 1.5.1.20
   5,10-methylene-THF + 2 H+ + NADPH → 5-methyl-THF + NADP+  (cytosol)
   Genes: MTHFR
   Evidence: PMID 7920641
   KEGG R01224; MetaNetX MNXR101752

7. MAR04448, EC 1.5.1.20
   5,10-methylene-THF + 2 H+ + NADH → 5-methyl-THF + NAD+  (cytosol)
   Genes: MTHFR
   Evidence: PMID 1119805, 2383427
   KEGG R07168; MetaNetX MNXR101751

8. MAR08144, EC 1.5.1.5
   5,10-methenyl-THF + NADH ⇌ 5,10-methylene-THF + NAD+  (cytosol)
   Genes: MTHFD1
   KEGG R01218; MetaNetX MNXR101750

9. MAR04333, EC 1.5.1.3
   dihydrofolate + H+ + NADPH ⇌ NADP+ + THF  (cytosol)
   Genes: DHFR2 or DHFR
   Evidence: PMID 15153070, 16171773, 1631094, 6882460, 962851
   KEGG R00939; MetaNetX MNXR97401

10. MAR04338, EC 3.5.4.9, 6.3.4.3
   ATP + formate + THF → 10-formyl-THF + ADP + Pi  (cytosol)
   Genes: MTHFD1
   Evidence: PMID 12024029, 16171773, 3053686
   KEGG R00943; MetaNetX MNXR99672

11. MAR04336, EC 1.5.1.6
   10-formyl-THF + H2O + NADP+ → CO2 + H+ + NADPH + THF  (cytosol)
   Genes: ALDH1L2 or ALDH1L1
   Evidence: PMID 10204077, 12065246, 2733692, 3196754
   KEGG R00941; MetaNetX MNXR99670 Closed in the default model.

12. MAR08108, EC 6.3.2.17
   4 ATP + 4 glutamate + THF → 4 ADP + 4 H+ + pentaglutamyl-folate(THF) + 4 Pi  (cytosol)
   Genes: FPGS
   MetaNetX MNXR99625

13. MAR08109, EC 6.3.2.17
   ATP + glutamate + pentaglutamyl-folate(THF) → ADP + H+ + hexaglutamyl-folate(THF) + Pi  (cytosol)
   Genes: FPGS
   MetaNetX MNXR99626

14. MAR08110, EC 6.3.2.17
   ATP + glutamate + hexaglutamyl-folate(THF) → ADP + H+ + heptaglutamyl-folate(THF) + Pi  (cytosol)
   Genes: FPGS
   MetaNetX MNXR99627

15. MAR04503, EC 3.5.4.9
   10-formyl-THF + H+ ⇌ 5,10-methenyl-THF + H2O  (cytosol)
   Genes: MTHFD1
   Evidence: PMID 12937168, 16171773, 3053686
   KEGG R01655; MetaNetX MNXR101748

16. MAR03929, EC 4.3.1.4
   5,10-methenyl-THF + NH3 → 5-formiminotetrahydrofolate + H+  (cytosol)
   Genes: FTCD
   Evidence: PMID 10673422, 10773664, 14697341, 15272307, 7050870
   KEGG R02302; MetaNetX MNXR99667 Closed in the default model.

17. MAR07908, EC 6.3.2.17
   10-formyl-THF + 4 ATP + 4 glutamate → 10-formyl-THF-glu(5) + 4 ADP + 4 H+ + 4 Pi  (cytosol)
   Genes: FPGS
   KEGG R01654; MetaNetX MNXR99631

18. MAR07910, EC 6.3.2.17
   10-formyl-THF-glu(5) + ATP + glutamate → 10-formyl-THF-glu(6) + ADP + H+ + Pi  (cytosol)
   Genes: FPGS
   MetaNetX MNXR99632

19. MAR07912, EC 6.3.2.17
   10-formyl-THF-glu(6) + ATP + glutamate → 10-formyl-THF-glu(7) + ADP + H+ + Pi  (cytosol)
   Genes: FPGS
   MetaNetX MNXR99624

20. MAR04655, EC 1.5.1.3
   folate + NADPH ⇌ dihydrofolate + NADP+  (cytosol)
   Genes: DHFR2 or DHFR
   Evidence: PMID 15153070, 16171773, 1631094, 4396284, 6882460, 962851
   KEGG R02236; MetaNetX MNXR97400

21. MAR08105, EC 6.3.2.17
   4 ATP + dihydrofolate + 4 glutamate → 4 ADP + 4 H+ + pentaglutamyl-folate(DHF) + 4 Pi  (cytosol)
   Genes: FPGS
   MetaNetX MNXR99628

22. MAR08106, EC 6.3.2.17
   ATP + glutamate + pentaglutamyl-folate(DHF) → ADP + H+ + hexaglutamyl-folate(DHF) + Pi  (cytosol)
   Genes: FPGS
   MetaNetX MNXR99629

23. MAR08107, EC 6.3.2.17
   ATP + glutamate + hexaglutamyl-folate(DHF) → ADP + H+ + heptaglutamyl-folate(DHF) + Pi  (cytosol)
   Genes: FPGS
   MetaNetX MNXR99630

24. MAR04656, EC 1.5.1.3
   folate + NADPH → dihydrofolate + NADP+  (mitochondria)
   Genes: DHFR2 or DHFR
   Evidence: PMID 15153070, 16171773, 1631094, 4396284, 6882460, 962851
   KEGG R02236; MetaNetX MNXR97400

25. MAR04335, EC 1.5.1.3
   dihydrofolate + H+ + NADPH ⇌ NADP+ + THF  (mitochondria)
   Genes: DHFR2 or DHFR
   Evidence: PMID 15153070, 16171773, 1631094, 6882460, 962851
   KEGG R00939; MetaNetX MNXR97401

26. MAR03923, EC 1.8.1.4, 2.1.2.10
   glycine + NAD+ + THF → 5,10-methylene-THF + CO2 + H+ + NADH + NH3  (mitochondria)
   Genes: DLD and GCSH and AMT and GLDC
   Evidence: PMID 7916605
   KEGG R01221; MetaNetX MNXR100330

27. MAR04440, EC 1.5.1.15
   5,10-methenyl-THF + NADH ⇌ 5,10-methylene-THF + NAD+  (mitochondria)
   Genes: MTHFD2 or MTHFD2L
   Evidence: PMID 12024029, 1392622, 16171773, 3258307, 8218174
   KEGG R01218; MetaNetX MNXR101750

28. MAR04444, EC 1.5.1.5
   5,10-methenyl-THF + NADPH ⇌ 5,10-methylene-THF + NADP+  (mitochondria)
   Genes: MTHFD2 or MTHFD1 or MTHFD1L
   Evidence: PMID 12937168, 14597174, 15033905, 16171773, 23838, 3053686, 8218174
   KEGG R01220; MetaNetX MNXR101749

29. MAR04340, EC 3.5.4.9, 6.3.4.3
   ATP + formate + THF → 10-formyl-THF + ADP + Pi  (mitochondria)
   Genes: MTHFD2 or MTHFD1L or MTHFD2L
   Evidence: PMID 12024029, 16171773, 3053686
   KEGG R00943; MetaNetX MNXR99672

30. MAR04505, EC 3.5.4.9
   10-formyl-THF + H+ ⇌ 5,10-methenyl-THF + H2O  (mitochondria)
   Genes: MTHFD2 or MTHFD1L or MTHFD2L
   Evidence: PMID 12937168, 16171773, 3053686
   KEGG R01655; MetaNetX MNXR101748

31. MAR04665, EC 2.1.2.10
   5,10-methenyl-THF + H2O → 5-formyl-THF + H+  (mitochondria)
   Genes: DLD and GCSH and AMT and GLDC
   Evidence: PMID 7916605
   KEGG R02300; MetaNetX MNXR99614

32. MAR04666, EC 6.3.3.2
   5-formyl-THF + ATP → 5,10-methenyl-THF + ADP + Pi  (mitochondria)
   Genes: MTHFS
   Evidence: PMID 12207015, 12764149, 8522195
   KEGG R02301; MetaNetX MNXR99668

33. MAR07909, EC 6.3.2.17
   10-formyl-THF + 4 ATP + 4 glutamate → 10-formyl-THF-glu(5) + 4 ADP + 4 H+ + 4 Pi  (mitochondria)
   Genes: FPGS
   KEGG R01654; MetaNetX MNXR99631

34. MAR07911, EC 6.3.2.17
   10-formyl-THF-glu(5) + ATP + glutamate → 10-formyl-THF-glu(6) + ADP + H+ + Pi  (mitochondria)
   Genes: FPGS
   MetaNetX MNXR99632

35. MAR07913, EC 6.3.2.17
   10-formyl-THF-glu(6) + ATP + glutamate → 10-formyl-THF-glu(7) + ADP + H+ + Pi  (mitochondria)
   Genes: FPGS
   MetaNetX MNXR99646

36. MAR08115, EC 6.3.2.17
   4 ATP + 4 glutamate + THF → 4 ADP + 4 H+ + pentaglutamyl-folate(THF) + 4 Pi  (mitochondria)
   Genes: FPGS
   MetaNetX MNXR99646

37. MAR08116, EC 6.3.2.17
   ATP + glutamate + pentaglutamyl-folate(THF) → ADP + H+ + hexaglutamyl-folate(THF) + Pi  (mitochondria)
   Genes: FPGS
   MetaNetX MNXR99626

38. MAR08117, EC 6.3.2.17
   ATP + glutamate + hexaglutamyl-folate(THF) → ADP + H+ + heptaglutamyl-folate(THF) + Pi  (mitochondria)
   Genes: FPGS
   MetaNetX MNXR99627

39. MAR08112, EC 6.3.2.17
   4 ATP + dihydrofolate + 4 glutamate → 4 ADP + 4 H+ + pentaglutamyl-folate(DHF) + 4 Pi  (mitochondria)
   Genes: FPGS
   MetaNetX MNXR99628

40. MAR08113, EC 6.3.2.17
   ATP + glutamate + pentaglutamyl-folate(DHF) → ADP + H+ + hexaglutamyl-folate(DHF) + Pi  (mitochondria)
   Genes: FPGS
   MetaNetX MNXR99629

41. MAR08114, EC 6.3.2.17
   ATP + glutamate + hexaglutamyl-folate(DHF) → ADP + H+ + heptaglutamyl-folate(DHF) + Pi  (mitochondria)
   Genes: FPGS
   MetaNetX MNXR99630

42. MAR09726, EC 2.1.2.5
   5-formyl-THF + glutamate → H+ + THF + N-formyl-L-glutamate  (cytosol)
   Genes: FTCD
   KEGG R03189; MetaNetX MNXR100282 Closed in the default model.

43. MAR07922, EC 3.4.19.9
   10-formyl-THF-glu(7) + H2O → 10-formyl-THF-glu(6) + glutamate  (extracellular)
   Genes: GGH

44. MAR07921, EC 3.4.19.9
   10-formyl-THF-glu(6) + H2O → 10-formyl-THF-glu(5) + glutamate  (extracellular)
   Genes: GGH

45. MAR07920, EC 3.4.19.9
   10-formyl-THF-glu(5) + 4 H2O → 10-formyl-THF + 4 glutamate  (extracellular)
   Genes: GGH

46. MAR07925, EC 3.4.19.9
   10-formyl-THF-glu(7) + H2O → 10-formyl-THF-glu(6) + glutamate  (lysosome)
   Genes: GGH

47. MAR07919, EC 3.4.19.9
   10-formyl-THF-glu(6) + H2O → 10-formyl-THF-glu(5) + glutamate  (lysosome)
   Genes: GGH

48. MAR07916, EC 3.4.19.9
   10-formyl-THF-glu(5) + 4 H2O → 10-formyl-THF + 4 glutamate  (lysosome)
   Genes: GGH

49. MAR08139, EC 3.4.19.9
   H2O + heptaglutamyl-folate(DHF) → glutamate + hexaglutamyl-folate(DHF)  (extracellular)
   Genes: GGH

50. MAR08135, EC 3.4.19.9
   H2O + hexaglutamyl-folate(DHF) → glutamate + pentaglutamyl-folate(DHF)  (extracellular)
   Genes: GGH

51. MAR08129, EC 3.4.19.9
   4 H2O + pentaglutamyl-folate(DHF) → dihydrofolate + 4 glutamate  (extracellular)
   Genes: GGH

52. MAR08140, EC 3.4.19.9
   H2O + heptaglutamyl-folate(DHF) → glutamate + hexaglutamyl-folate(DHF)  (lysosome)
   Genes: GGH

53. MAR08136, EC 3.4.19.9
   H2O + hexaglutamyl-folate(DHF) → glutamate + pentaglutamyl-folate(DHF)  (lysosome)
   Genes: GGH

54. MAR08130, EC 3.4.19.9
   4 H2O + pentaglutamyl-folate(DHF) → dihydrofolate + 4 glutamate  (lysosome)
   Genes: GGH

55. MAR08141, EC 3.4.19.9
   H2O + heptaglutamyl-folate(THF) → glutamate + hexaglutamyl-folate(THF)  (extracellular)
   Genes: GGH

56. MAR08137, EC 3.4.19.9
   H2O + hexaglutamyl-folate(THF) → glutamate + pentaglutamyl-folate(THF)  (extracellular)
   Genes: GGH

57. MAR08132, EC 3.4.19.9
   4 H2O + pentaglutamyl-folate(THF) → 4 glutamate + THF  (extracellular)
   Genes: GGH
   KEGG R04242

58. MAR08142, EC 3.4.19.9
   H2O + heptaglutamyl-folate(THF) → glutamate + hexaglutamyl-folate(THF)  (lysosome)
   Genes: GGH

59. MAR08138, EC 3.4.19.9
   H2O + hexaglutamyl-folate(THF) → glutamate + pentaglutamyl-folate(THF)  (lysosome)
   Genes: GGH

60. MAR08133, EC 3.4.19.9
   4 H2O + pentaglutamyl-folate(THF) → 4 glutamate + THF  (lysosome)
   Genes: GGH
   KEGG R04242

61. MAR08143, EC 6.3.3.2
   5-formyl-THF + ATP → 5,10-methenyl-THF + ADP + Pi  (cytosol)
   Genes: MTHFS
   KEGG R02301; MetaNetX MNXR99672

62. MAR08758, EC 1.5.1.6
   formate + NAD+ → CO2 + NADH  (cytosol)
   Genes: ALDH1L2 or ALDH1L1
   Rhea 15986, 15985; KEGG R00519; MetaNetX MNXR99501 Closed in the default model.

Subsystem: Folate metabolism